A KEGG organism pathway
Organism: Staphylococcus aureus subsp. aureus N315 (MRSA/VSSA) (Prokaryotes > Bacteria > Bacilli > Staphylococcus)
The steps and any description are KEGG's general ones. This genome's genes are matched to them by orthology.

[Reaction sequence 1 (genes listed for only part of it)]
1. D-Galactose <=> alpha-D-Galactose (R10619, EC 5.1.3.3). Catalysed by aldose 1-epimerase: ORFID:SA2129 (SA2129).
2. alpha-D-Galactose => alpha-D-Galactose 1-phosphate. Reaction R01092. No gene is listed for this step.
3. alpha-D-Galactose 1-phosphate + UDP-glucose <=> UDP-alpha-D-galactose + D-Glucose 1-phosphate. Reaction R00955. No gene is listed for this step.
4. UDP-alpha-D-galactose <=> UDP-glucose. UDP-glucose <=> UDP-alpha-D-galactose (R00291, EC 5.1.3.2). Catalysed by UDP-glucose 4-epimerase: ORFID:SA0123 (SA0123).

[Further reactions]
- D-Tagatose 6-phosphate <=> D-Tagatose 1,6-bisphosphate. D-Tagatose 6-phosphate + ATP <=> D-Tagatose 1,6-bisphosphate + ADP (R03236, EC 2.7.1.11, 2.7.1.144). Catalysed by 6-phosphofructokinase 1: pfk (SA1521); tagatose 6-phosphate kinase: lacC (SA1995).
- D-Tagatose 1,6-bisphosphate <=> Glycerone phosphate + D-Glyceraldehyde 3-phosphate (R01069, EC 4.1.2.40). Catalysed by tagatose 1,6-diphosphate aldolase: lacD (SA1994).
- D-Tagatose 6-phosphate <=> D-Tagatose 1,6-bisphosphate. CTP + D-Tagatose 6-phosphate <=> CDP + D-Tagatose 1,6-bisphosphate (R03237, EC 2.7.1.11). Catalysed by 6-phosphofructokinase 1: pfk.
- D-Tagatose 6-phosphate <=> D-Tagatose 1,6-bisphosphate. UTP + D-Tagatose 6-phosphate <=> UDP + D-Tagatose 1,6-bisphosphate (R03238, EC 2.7.1.11). Catalysed by 6-phosphofructokinase 1: pfk.
- D-Tagatose 6-phosphate <=> D-Tagatose 1,6-bisphosphate. ITP + D-Tagatose 6-phosphate <=> IDP + D-Tagatose 1,6-bisphosphate (R03239, EC 2.7.1.11). Catalysed by 6-phosphofructokinase 1: pfk.
- Galactitol => Galactitol 1-phosphate. Galactitol + Protein N(pi)-phospho-L-histidine <=> Galactitol 1-phosphate + Protein histidine (R05570, EC 2.7.1.200). Catalysed by galactitol PTS system EIIA component: ORFID:SA0236 (SA0236); galactitol PTS system EIIB component: ORFID:SA0237 (SA0237); galactitol PTS system EIIC component: gatC (SA0238).
- alpha-D-Glucose <=> alpha-D-Glucose 6-phosphate. ATP + alpha-D-Glucose <=> ADP + alpha-D-Glucose 6-phosphate (R01786, EC 2.7.1.2). Catalysed by glucokinase: glcK (SA1377).
- Lactose => Lactose 6'-phosphate. Protein N(pi)-phospho-L-histidine + Lactose <=> Protein histidine + Lactose 6'-phosphate (R04393, EC 2.7.1.207). Catalysed by lactose PTS system EIIA component: lacF (SA1993); lactose PTS system EIICB component: lacE (SA1992).
- Lactose 6'-phosphate => D-Galactose 6-phosphate. Lactose 6'-phosphate + H2O <=> beta-D-Glucose + D-Galactose 6-phosphate (R03256, EC 3.2.1.85). Catalysed by 6-phospho-beta-galactosidase: lacG (SA1991).
- D-Galactose 6-phosphate <=> D-Tagatose 6-phosphate (R03240, EC 5.3.1.26). Catalysed by galactose-6-phosphate isomerase: lacB (SA1996), lacA (SA1997).
- Sucrose => D-Glucose + D-Fructose. Sucrose + H2O <=> D-Fructose + D-Glucose (R00801, EC 3.2.1.20, 3.2.1.26). Catalysed by alpha-glucosidase: malA (SA1338); beta-fructofuranosidase: scrB (SA1846).
- Raffinose => Melibiose. Raffinose + H2O <=> Melibiose + D-Fructose (R02410, EC 3.2.1.26). Catalysed by beta-fructofuranosidase: scrB.
- Stachyose => D-Gal alpha 1->6D-Gal alpha 1->6D-Glucose. Stachyose + H2O <=> D-Gal alpha 1->6D-Gal alpha 1->6D-Glucose + D-Fructose (R03635, EC 3.2.1.26). Catalysed by beta-fructofuranosidase: scrB.
- D-Glucose 1-phosphate <=> UDP-glucose. UTP + D-Glucose 1-phosphate <=> Diphosphate + UDP-glucose (R00289, EC 2.7.7.9). Catalysed by UTP--glucose-1-phosphate uridylyltransferase: gtaB (SA2288).
- D-Glucose 1-phosphate <=> alpha-D-Glucose 6-phosphate (R00959, EC 5.4.2.2). Catalysed by phosphoglucomutase: ORFID:SA2279 (SA2279).

This pathway is Galactose metabolism - Staphylococcus aureus subsp. aureus N315 (MRSA/VSSA).
KEGG pathway sau00052
Class: Metabolism > Carbohydrate metabolism
